Two-component system - Streptomyces malaysiensis subsp. malaysiensis CGMCC0516
KEGG pathway sauo02020
Organism: Streptomyces malaysiensis subsp. malaysiensis CGMCC0516 (Prokaryotes > Bacteria > Actinomycetota > Streptomyces)
Genes are placed on KEGG's reference pathway by orthology. The organism may not use every step.
Only part of this genome's gene assignments is listed here.
Class: Environmental Information Processing > Signal transduction

## Interactions and regulation (reference wiring, genes placed by orthology)
Key: -> activation, -| inhibition, => induced expression, =| repressed expression, --- binding, -+- dissociation, ..> indirect effect, -/- lost interaction, ... state change.
Orthophosphate is linked to BV401_20985 [senX3] (relation type not given)
Copper is linked to BV401_09715 [cusS] (relation type not given)
Potassium cation -> BV401_32745 [kdpD]/BV401_35325 [kdpD]
BV401_32745 [kdpD]/BV401_35325 [kdpD] -> BV401_32750 [kdpE] (phosphorylation)
BV401_32750 [kdpE] => BV401_11300 [kdpB]/BV401_35300 [kdpB]
CO is linked to BV401_07655 [devS]/BV401_22785 [devS]/BV401_38425 [devS] (relation type not given)
Nitric oxide is linked to BV401_07655 [devS]/BV401_22785 [devS]/BV401_38425 [devS] (relation type not given)
Oxygen is linked to BV401_23690 [prrB] (relation type not given)

## Genes
BV401_01300: NAD-dependent malic enzyme [K00027; EC 1.1.1.38]
BV401_03595: NAD-dependent malic enzyme [K00027; EC 1.1.1.38]
BV401_18785: NAD-dependent malic enzyme [K00027; EC 1.1.1.38]
BV401_29995: NAD-dependent malic enzyme [K00027; EC 1.1.1.38]
BV401_05775: cytochrome ubiquinol oxidase subunit I [K00425; EC 7.1.1.7]
BV401_22800: cytochrome ubiquinol oxidase subunit I [K00425; EC 7.1.1.7]
BV401_05780: cytochrome D ubiquinol oxidase subunit II [K00426; EC 7.1.1.7]
BV401_22795: cytochrome d ubiquinol oxidase subunit II [K00426; EC 7.1.1.7]
BV401_07445: acetyl-CoA acetyltransferase [K00626; EC 2.3.1.9]
BV401_14830: acetyl-CoA acetyltransferase [K00626; EC 2.3.1.9]
BV401_19460: acetyl-CoA acetyltransferase [K00626; EC 2.3.1.9]
BV401_30545: acetyl-CoA acetyltransferase [K00626; EC 2.3.1.9]
BV401_35540: acetyl-CoA acetyltransferase [K00626; EC 2.3.1.9]
BV401_39385: acetyl-CoA acetyltransferase [K00626; EC 2.3.1.9]
BV401_31655: [protein-PII] uridylyltransferase [K00990; EC 2.7.7.59]
BV401_40845: pectin esterase [K01051; EC 3.1.1.11]
BV401_13475: alkaline phosphatase [K01113; EC 3.1.3.1]
BV401_14500: alkaline phosphatase [K01113; EC 3.1.3.1]
BV401_37835: alkaline phosphatase [K01113; EC 3.1.3.1]
BV401_01260: endoglucanase [K01179; EC 3.2.1.4]
BV401_06440: endoglucanase [K01179; EC 3.2.1.4]
BV401_11410: endoglucanase [K01179; EC 3.2.1.4]
BV401_17870: 1,4-beta-glucanase [K01179; EC 3.2.1.4]
BV401_21515: 1,4-beta-glucanase [K01179; EC 3.2.1.4]
BV401_21525: cellobiohydrolase [K01179; EC 3.2.1.4]
BV401_31310: endoglucanase 1 [K01179; EC 3.2.1.4]
BV401_33880: hypothetical protein [K01179; EC 3.2.1.4]
BV401_37205: glycoside hydrolase [K01179; EC 3.2.1.4]
BV401_38820: endoglucanase [K01179; EC 3.2.1.4]
BV401_29885: glutaminase [K01425; EC 3.5.1.2]
BV401_37685: glutaminase [K01425; EC 3.5.1.2]
BV401_11300: potassium-transporting ATPase subunit B [K01547; EC 7.2.2.6]
BV401_35300: potassium-transporting ATPase subunit B [K01547; EC 7.2.2.6]
BV401_34290: CoA ester lyase [K01644; EC 4.1.3.34]
BV401_38885: CoA ester lyase [K01644; EC 4.1.3.34]
BV401_05165: UDP-N-acetylglucosamine 2-epimerase (non-hydrolyzing) [K01791; EC 5.1.3.14]
BV401_14070: type I glutamate--ammonia ligase [K01915; EC 6.3.1.2]
BV401_14270: glutamine synthetase [K01915; EC 6.3.1.2]
BV401_35830: glutamine synthetase [K01915; EC 6.3.1.2]
BV401_38940: glutamine synthetase [K01915; EC 6.3.1.2]
BV401_12845: cytochrome B [K02259; EC 1.17.99.9]
BV401_21810: pilus assembly protein CpaF [K02283; EC 7.4.2.8]
BV401_28150: secretion protein [K02283; EC 7.4.2.8]
dnaA (BV401_23095): chromosomal replication initiator protein [K02313]
BV401_31750: RNA polymerase sigma factor WhiG [K02405]
BV401_09715: two-component sensor histidine kinase [K07644; EC 2.7.13.3]
BV401_32745: histidine kinase [K07646; EC 2.7.13.3]
BV401_35325: histidine kinase [K07646; EC 2.7.13.3]
BV401_25075: two-component sensor histidine kinase [K07653; EC 2.7.13.3]
BV401_39005: two-component sensor histidine kinase [K07653; EC 2.7.13.3]
BV401_19085: two-component sensor histidine kinase [K07654; EC 2.7.13.3]
BV401_19765: two-component sensor histidine kinase [K07654; EC 2.7.13.3]
BV401_23690: hypothetical protein [K07655; EC 2.7.13.3]
BV401_32750: two-component system, OmpR family, KDP operon response regulator KdpE [K07667]
BV401_15545: sensor histidine kinase [K07675; EC 2.7.13.3]
BV401_20755: sensor histidine kinase [K07675; EC 2.7.13.3]
BV401_07655: histidine kinase [K07682; EC 2.7.13.3]
BV401_22785: histidine kinase [K07682; EC 2.7.13.3]
BV401_38425: histidine kinase [K07682; EC 2.7.13.3]
BV401_20985: two-component sensor histidine kinase [K07768; EC 2.7.13.3]
BV401_08380: two-component sensor histidine kinase [K07778; EC 2.7.13.3]
BV401_18020: histidine kinase [K07778; EC 2.7.13.3]
BV401_29240: two-component sensor histidine kinase [K07778; EC 2.7.13.3]
BV401_16690: ATP-binding protein [K07795]
BV401_07205: D-alanyl-D-alanine dipeptidase [K08641; EC 3.4.13.22]
BV401_21885: CRP/FNR family transcriptional regulator, cyclic AMP receptor protein [K10914]
BV401_26035: CRP/FNR family transcriptional regulator, cyclic AMP receptor protein [K10914]
BV401_33130: CRP/FNR family transcriptional regulator, cyclic AMP receptor protein [K10914]
BV401_17875: cellobiohydrolase [K19668; EC 3.2.1.91]
BV401_15615: class I lanthipeptide synthase [K20483; EC 3.13.2.4]
BV401_15610: class I lanthipeptide synthase [K20484; EC 3.13.2.4]
BV401_03880: protein tyrosine phosphatase [K25307; EC 3.1.3.48]
BV401_22860: protein tyrosine phosphatase [K25307; EC 3.1.3.48]
BV401_30370: protein-tyrosine-phosphatase [K25307; EC 3.1.3.48]
